Leukotriene metabolism in Homo sapiens (part 2 of 2)
Subsystem of blankName (saracardoso/Metabolic_Models), a genome-scale metabolic model of Homo sapiens. It holds 169 reactions and 205 genes.

83. MAR01165, EC 1.1.1.35, 1.1.1.211
   3(S),12(R)-dihydroxy-5-oxo-eicosa-(8E,10E,14Z)-trienoyl-CoA + NAD+ → 3,5-dioxo-12(R)-hydroxy-eicosa-(8E,10E,14Z)-trienoyl-CoA + H+ + NADH  (mitochondria)
   Genes: HSD17B10 and HADHA and HADH
   Evidence: PMID 7649996

84. MAR01167, EC 2.3.1.16, 1.1.1.211
   3,5-dioxo-12(R)-hydroxy-eicosa-(8E,10E,14Z)-trienoyl-CoA + CoA → 3-oxo-10(R)-hydroxy-octadeca-(6E,8E,12Z)-trienoyl-CoA + acetyl-CoA  (mitochondria)
   Genes: HADHA and HADHB and ACAA2
   Evidence: PMID 7649996

85. MAR01170, EC 3.1.2.2
   3-oxo-10(R)-hydroxy-octadeca-(6E,8E,12Z)-trienoyl-CoA + H2O → 3-oxo-10(R)-hydroxy-octadeca-(6E,8E,12Z)-trienoate + CoA + H+  (mitochondria)
   Genes: ACOT7 or ACOT2 or BAAT or ACOT4 or ACOT1 or ACOT6
   Evidence: PMID 11673457

86. MAR01162, EC 1.3.3.6
   5-oxo-12(R)-hydroxy-eicosa-(8E,10E,14Z)-trienoyl-CoA + O2 → 5-oxo-12(R)-hydroxy-eicosa-(2E,8E,10E,14Z)-tetraenoyl-CoA + H2O2  (peroxisome)
   Genes: ACOX3 or ACOX1
   Evidence: PMID 7649996

87. MAR01164, EC 4.2.1.17
   5-oxo-12(R)-hydroxy-eicosa-(2E,8E,10E,14Z)-tetraenoyl-CoA + H2O → 3(S),12(R)-dihydroxy-5-oxo-eicosa-(8E,10E,14Z)-trienoyl-CoA  (peroxisome)
   Genes: HADHA and EHHADH and ECI1 and ECI2
   Evidence: PMID 7649996

88. MAR01166, EC 1.1.1.35, 1.1.1.211
   3(S),12(R)-dihydroxy-5-oxo-eicosa-(8E,10E,14Z)-trienoyl-CoA + NAD+ → 3,5-dioxo-12(R)-hydroxy-eicosa-(8E,10E,14Z)-trienoyl-CoA + H+ + NADH  (peroxisome)
   Genes: ACAA1 and EHHADH and HSD17B4
   Evidence: PMID 7649996

89. MAR01168, EC 2.3.1.16
   3,5-dioxo-12(R)-hydroxy-eicosa-(8E,10E,14Z)-trienoyl-CoA + CoA → 3-oxo-10(R)-hydroxy-octadeca-(6E,8E,12Z)-trienoyl-CoA + acetyl-CoA  (peroxisome)
   Genes: ACAA1 and MYO5B
   Evidence: PMID 7649996

90. MAR01171, EC 3.1.2.2
   3-oxo-10(R)-hydroxy-octadeca-(6E,8E,12Z)-trienoyl-CoA + H2O → 3-oxo-10(R)-hydroxy-octadeca-(6E,8E,12Z)-trienoate + CoA + H+  (peroxisome)
   Genes: ACOT7 or ACOT2 or BAAT or ACOT4 or ACOT1 or ACOT6
   Evidence: PMID 11673457

91. MAR01186
   5-oxo-(6E)-12-epi-LTB4 ⇌ 5-oxo-12-HETE  (cytosol)
   Evidence: PMID 1326548, 7929234

92. MAR01190, EC 1.1.1.184
   5-oxo-(6E)-12-epi-LTB4 + H+ + NADPH ⇌ 6-trans-12-epi-LTB4 + NADP+  (cytosol)
   Genes: DHRS4 or CBR1 or CBR3
   Evidence: PMID 9694844

93. MAR01191, EC 1.1.1.184
   5-oxo-(6E)-12-epi-LTB4 + H+ + NADPH ⇌ 6-trans-12-epi-LTB4 + NADP+  (mitochondria)
   Genes: DHRS4 or CBR1 or CBR3
   Evidence: PMID 9694844

94. MAR01192, EC 1.1.1.184
   5-oxo-(6E)-12-epi-LTB4 + H+ + NADPH ⇌ 6-trans-12-epi-LTB4 + NADP+  (peroxisome)
   Genes: DHRS4 or CBR1 or CBR3
   Evidence: PMID 9694844

95. MAR01193, EC 1.14.14.1
   5-oxo-(6E)-12-epi-LTB4 + H+ + NADPH ⇌ 6,7-dihydro-5-oxo-12-epi-LTB4 + NADP+  (cytosol)
   Genes: CYP3A43 or CYP2D6 or CYP3A5 or CYP2C18 or CYP2E1 or CYP2J2 or CYP19A1 or CYP1B1 or CYP2C9 or CYP2C8 or CYP1A1 or CYP1A2 or CYP4B1 or CYP2U1 or CYP3A4 or CYP3A7 or CYP2C19 or CYP2S1 or CYP4F11 or CYP4Z1 or CYP4F12 or CYP4X1 or CYP4F8 or CYP2B6 or CYP2F1 or CYP2A13 or CYP2A7 or CYP2A6 or CYP3A7-CYP3A51P
   Evidence: PMID 9694844

96. MAR01197
   6,7-dihydro-12-epi-LTB4 + NADP+ ⇌ 6,7-dihydro-5-oxo-12-epi-LTB4 + H+ + NADPH  (cytosol)

97. MAR01200, EC 6.2.1.3
   5-oxo-12(S)-hydroxy-eicosa-(8E,10E,14Z)-trienoyl-CoA + AMP + PPi ⇌ 6,7-dihydro-5-oxo-12-epi-LTB4 + ATP + CoA  (cytosol)
   Genes: ACSL4 or ACSBG1 or ACSL3 or ACSBG2 or SLC27A2 or ACSL1 or ACSL6 or ACSL5 or MEIKIN
   Evidence: PMID 9784915

98. MAR01194, EC 1.14.14.1
   5-oxo-(6E)-12-epi-LTB4 + H+ + NADPH ⇌ 6,7-dihydro-5-oxo-12-epi-LTB4 + NADP+  (mitochondria)
   Genes: CYP3A43 or CYP2D6 or CYP3A5 or CYP2C18 or CYP2E1 or CYP2J2 or CYP19A1 or CYP1B1 or CYP2C9 or CYP2C8 or CYP1A1 or CYP1A2 or CYP4B1 or CYP2U1 or CYP3A4 or CYP3A7 or CYP2C19 or CYP2S1 or CYP4F11 or CYP4Z1 or CYP4F12 or CYP4X1 or CYP4F8 or CYP2B6 or CYP2F1 or CYP2A13 or CYP2A7 or CYP2A6 or CYP3A7-CYP3A51P
   Evidence: PMID 9694844

99. MAR01198
   6,7-dihydro-12-epi-LTB4 + NADP+ ⇌ 6,7-dihydro-5-oxo-12-epi-LTB4 + H+ + NADPH  (mitochondria)

100. MAR01201, EC 6.2.1.3
   5-oxo-12(S)-hydroxy-eicosa-(8E,10E,14Z)-trienoyl-CoA + AMP + PPi ⇌ 6,7-dihydro-5-oxo-12-epi-LTB4 + ATP + CoA  (mitochondria)
   Genes: ACSL4 or ACSBG1 or ACSL3 or ACSBG2 or SLC27A2 or ACSL1 or ACSL6 or ACSL5 or MEIKIN
   Evidence: PMID 9784915

101. MAR01195, EC 1.14.14.1
   5-oxo-(6E)-12-epi-LTB4 + H+ + NADPH ⇌ 6,7-dihydro-5-oxo-12-epi-LTB4 + NADP+  (endoplasmic reticulum)
   Genes: CYP3A43 or CYP2D6 or CYP3A5 or CYP2C18 or CYP2E1 or CYP2J2 or CYP19A1 or CYP1B1 or CYP2C9 or CYP2C8 or CYP1A1 or CYP1A2 or CYP4B1 or CYP2U1 or CYP3A4 or CYP3A7 or CYP2C19 or CYP2S1 or CYP4F11 or CYP4Z1 or CYP4F12 or CYP4X1 or CYP4F8 or CYP2B6 or CYP2F1 or CYP2A13 or CYP2A7 or CYP2A6 or CYP3A7-CYP3A51P
   Evidence: PMID 9694844

102. MAR01202, EC 6.2.1.3
   5-oxo-12(S)-hydroxy-eicosa-(8E,10E,14Z)-trienoyl-CoA + AMP + PPi ⇌ 6,7-dihydro-5-oxo-12-epi-LTB4 + ATP + CoA  (endoplasmic reticulum)
   Genes: ACSL4 or ACSBG1 or ACSL3 or ACSBG2 or SLC27A2 or ACSL1 or ACSL6 or ACSL5 or MEIKIN
   Evidence: PMID 9784915

103. MAR01196, EC 1.14.14.1
   5-oxo-(6E)-12-epi-LTB4 + H+ + NADPH ⇌ 6,7-dihydro-5-oxo-12-epi-LTB4 + NADP+  (peroxisome)
   Genes: CYP3A43 or CYP2D6 or CYP3A5 or CYP2C18 or CYP2E1 or CYP2J2 or CYP19A1 or CYP1B1 or CYP2C9 or CYP2C8 or CYP1A1 or CYP1A2 or CYP4B1 or CYP2U1 or CYP3A4 or CYP3A7 or CYP2C19 or CYP2S1 or CYP4F11 or CYP4Z1 or CYP4F12 or CYP4X1 or CYP4F8 or CYP2B6 or CYP2F1 or CYP2A13 or CYP2A7 or CYP2A6 or CYP3A7-CYP3A51P
   Evidence: PMID 9694844

104. MAR01199
   6,7-dihydro-12-epi-LTB4 + NADP+ ⇌ 6,7-dihydro-5-oxo-12-epi-LTB4 + H+ + NADPH  (peroxisome)

105. MAR01203, EC 6.2.1.3
   5-oxo-12(S)-hydroxy-eicosa-(8E,10E,14Z)-trienoyl-CoA + AMP + PPi ⇌ 6,7-dihydro-5-oxo-12-epi-LTB4 + ATP + CoA  (peroxisome)
   Genes: ACSL4 or ACSBG1 or ACSL3 or ACSBG2 or SLC27A2 or ACSL1 or ACSL6 or ACSL5 or MEIKIN
   Evidence: PMID 9784915

106. MAR01204, EC 1.3.3.6
   5-oxo-12(S)-hydroxy-eicosa-(8E,10E,14Z)-trienoyl-CoA + O2 → 5-oxo-12(S)-hydroxy-eicosa-(2E,8E,10E,14Z)-tetraenoyl-CoA + H2O2  (mitochondria)
   Genes: ACOX3 or ACOX1
   Evidence: PMID 7649996

107. MAR01206, EC 4.2.1.17
   5-oxo-12(S)-hydroxy-eicosa-(2E,8E,10E,14Z)-tetraenoyl-CoA + H2O → 3(S),12(S)-dihydroxy-5-oxo-eicosa-(8E,10E,14Z)-trienoyl-CoA  (mitochondria)
   Genes: HADHA and EHHADH and ECHS1
   Evidence: PMID 7649996

108. MAR01208, EC 1.1.1.35, 1.1.1.211
   3(S),12(S)-dihydroxy-5-oxo-eicosa-(8E,10E,14Z)-trienoyl-CoA + NAD+ → 3,5-dioxo-12(S)-hydroxy-eicosa-(8E,10E,14Z)-trienoyl-CoA + H+ + NADH  (mitochondria)
   Genes: HSD17B10 and HADHA and HADH
   Evidence: PMID 7649996

109. MAR01210, EC 2.3.1.16, 1.1.1.211
   3,5-dioxo-12(S)-hydroxy-eicosa-(8E,10E,14Z)-trienoyl-CoA + CoA → 3-oxo-10(S)-hydroxy-octadeca-(6E,8E,12Z)-trienoyl-CoA + acetyl-CoA  (mitochondria)
   Genes: HADHA and HADHB and ACAA2
   Evidence: PMID 7649996

110. MAR01212, EC 3.1.2.2
   3-oxo-10(S)-hydroxy-octadeca-(6E,8E,12Z)-trienoyl-CoA + H2O → 3-oxo-10(S)-hydroxy-octadeca-(6E,8E,12Z)-trienoate + CoA + H+  (mitochondria)
   Genes: ACOT7 or ACOT2 or BAAT or ACOT4 or ACOT1 or ACOT6
   Evidence: PMID 11673457

111. MAR01205, EC 1.3.3.6
   5-oxo-12(S)-hydroxy-eicosa-(8E,10E,14Z)-trienoyl-CoA + O2 → 5-oxo-12(S)-hydroxy-eicosa-(2E,8E,10E,14Z)-tetraenoyl-CoA + H2O2  (peroxisome)
   Genes: ACOX3 or ACOX1
   Evidence: PMID 7649996

112. MAR01207, EC 4.2.1.17
   5-oxo-12(S)-hydroxy-eicosa-(2E,8E,10E,14Z)-tetraenoyl-CoA + H2O → 3(S),12(S)-dihydroxy-5-oxo-eicosa-(8E,10E,14Z)-trienoyl-CoA  (peroxisome)
   Genes: HADHA and EHHADH and ECI1 and ECI2
   Evidence: PMID 7649996

113. MAR01209, EC 1.1.1.35, 1.1.1.211
   3(S),12(S)-dihydroxy-5-oxo-eicosa-(8E,10E,14Z)-trienoyl-CoA + NAD+ → 3,5-dioxo-12(S)-hydroxy-eicosa-(8E,10E,14Z)-trienoyl-CoA + H+ + NADH  (peroxisome)
   Genes: ACAA1 and EHHADH and HSD17B4
   Evidence: PMID 7649996

114. MAR01211, EC 2.3.1.16
   3,5-dioxo-12(S)-hydroxy-eicosa-(8E,10E,14Z)-trienoyl-CoA + CoA → 3-oxo-10(S)-hydroxy-octadeca-(6E,8E,12Z)-trienoyl-CoA + acetyl-CoA  (peroxisome)
   Genes: ACAA1 and MYO5B
   Evidence: PMID 7649996

115. MAR01213, EC 3.1.2.2
   3-oxo-10(S)-hydroxy-octadeca-(6E,8E,12Z)-trienoyl-CoA + H2O → 3-oxo-10(S)-hydroxy-octadeca-(6E,8E,12Z)-trienoate + CoA + H+  (peroxisome)
   Genes: ACOT7 or ACOT2 or BAAT or ACOT4 or ACOT1 or ACOT6
   Evidence: PMID 11673457

116. MAR01245, EC 1.1.1.184
   20-COOH-10,11-dihydro-LTB4 + NADP+ → 20-COOH-LTB4 + H+ + NADPH  (mitochondria)
   Genes: DHRS4 or CBR1 or CBR3
   Evidence: PMID 9862787, 8847485

117. MAR01133, EC 1.2.1.3
   20-COOH-LTB4 + 2 H+ + NADH → 20-oxo-LTB4 + H2O + NAD+  (mitochondria)
   Genes: ALDH3A2 or ALDH2 or ALDH1B1 or ALDH9A1 or ALDH7A1
   Evidence: PMID 9799565, 9862787, 11368003 Closed in the default model.

118. MAR01247
   20-COOH-LTB4 + CoA + FAD + H2O + NAD+ → 18-COOH-LTB4 + acetyl-CoA + FADH2 + H+ + NADH  (mitochondria)

119. MAR01249, EC 6.2.1.3
   20-COOH-LTB4 + ATP + CoA ⇌ 20-CoA-20-oxo-LTB4 + AMP + PPi  (mitochondria)
   Genes: ACSL4 or ACSBG1 or ACSL3 or ACSBG2 or SLC27A2 or ACSL1 or ACSL6 or ACSL5 or MEIKIN
   Evidence: PMID 9784915

120. MAR01253, EC 1.3.3.6
   20-CoA-20-oxo-LTB4 + O2 → (18E)-20-oxo-20-CoA-LTB4 + H2O2  (mitochondria)
   Genes: ACOX3 or ACOX1
   Evidence: PMID 12054595

121. MAR01255, EC 4.2.1.17
   (18E)-20-oxo-20-CoA-LTB4 + H2O → 20-CoA-20-oxo-18r-hydroxy-LTB4  (mitochondria)
   Genes: HADHA and EHHADH and ECHS1
   Evidence: PMID 12054595

122. MAR01257, EC 1.1.1.35, 1.1.1.211
   20-CoA-20-oxo-18r-hydroxy-LTB4 + NAD+ → 18,20-dioxo-20-CoA-LTB4 + H+ + NADH  (mitochondria)
   Genes: HSD17B10 and HADHA and HADH
   Evidence: PMID 12054595

123. MAR01259, EC 2.3.1.16, 1.1.1.211
   18,20-dioxo-20-CoA-LTB4 + CoA → 18-CoA-18-oxo-dinor-LTB4 + acetyl-CoA  (mitochondria)
   Genes: HADHA and HADHB and ACAA2
   Evidence: PMID 12054595

124. MAR01261, EC 3.1.2.2
   18-CoA-18-oxo-dinor-LTB4 + H2O → CoA + H+ + omega-carboxy-trinor-LTB4  (mitochondria)
   Genes: ACOT7 or ACOT2 or BAAT or ACOT4 or ACOT1 or ACOT6
   Evidence: PMID 11673457

125. MAR01246, EC 1.1.1.184
   20-COOH-10,11-dihydro-LTB4 + NADP+ → 20-COOH-LTB4 + H+ + NADPH  (peroxisome)
   Genes: DHRS4 or CBR1 or CBR3
   Evidence: PMID 9862787, 8847485 Closed in the default model.

126. MAR01251, EC 6.2.1.3
   20-COOH-LTB4 + ATP + CoA ⇌ 20-CoA-20-oxo-LTB4 + AMP + PPi  (peroxisome)
   Genes: ACSL4 or ACSBG1 or ACSL3 or ACSBG2 or SLC27A2 or ACSL1 or ACSL6 or ACSL5 or MEIKIN
   Evidence: PMID 9784915

127. MAR01254, EC 1.3.3.6
   20-CoA-20-oxo-LTB4 + O2 → (18E)-20-oxo-20-CoA-LTB4 + H2O2  (peroxisome)
   Genes: ACOX3 or ACOX1
   Evidence: PMID 12054595

128. MAR01256, EC 4.2.1.17
   (18E)-20-oxo-20-CoA-LTB4 + H2O → 20-CoA-20-oxo-18r-hydroxy-LTB4  (peroxisome)
   Genes: HADHA and EHHADH and ECI1 and ECI2
   Evidence: PMID 12054595

129. MAR01258, EC 1.1.1.35, 1.1.1.211
   20-CoA-20-oxo-18r-hydroxy-LTB4 + NAD+ → 18,20-dioxo-20-CoA-LTB4 + H+ + NADH  (peroxisome)
   Genes: ACAA1 and EHHADH and HSD17B4
   Evidence: PMID 12054595

130. MAR01260, EC 2.3.1.16
   18,20-dioxo-20-CoA-LTB4 + CoA → 18-CoA-18-oxo-dinor-LTB4 + acetyl-CoA  (peroxisome)
   Genes: ACAA1 and MYO5B
   Evidence: PMID 12054595

131. MAR01262, EC 3.1.2.2
   18-CoA-18-oxo-dinor-LTB4 + H2O → CoA + H+ + omega-carboxy-trinor-LTB4  (peroxisome)
   Genes: ACOT7 or ACOT2 or BAAT or ACOT4 or ACOT1 or ACOT6
   Evidence: PMID 11673457

132. MAR01250, EC 6.2.1.3
   20-COOH-LTB4 + ATP + CoA → 20-CoA-20-oxo-LTB4 + AMP + PPi  (endoplasmic reticulum)
   Genes: ACSL4 or ACSBG1 or ACSL3 or ACSBG2 or SLC27A2 or ACSL1 or ACSL6 or ACSL5 or MEIKIN
   Evidence: PMID 9784915 Closed in the default model.

133. MAR01263, EC 6.2.1.3
   10,11-dihydro-LTB4-CoA + AMP + PPi → 10,11-dihydro-LTB4 + ATP + CoA  (cytosol)
   Genes: ACSL4 or ACSBG1 or ACSL3 or ACSBG2 or SLC27A2 or ACSL1 or ACSL6 or ACSL5 or MEIKIN
   Evidence: PMID 9784915 Closed in the default model.

134. MAR01264, EC 6.2.1.3
   10,11-dihydro-LTB4-CoA + AMP + PPi → 10,11-dihydro-LTB4 + ATP + CoA  (mitochondria)
   Genes: ACSL4 or ACSBG1 or ACSL3 or ACSBG2 or SLC27A2 or ACSL1 or ACSL6 or ACSL5 or MEIKIN
   Evidence: PMID 9784915 Closed in the default model.

135. MAR01265, EC 6.2.1.3
   10,11-dihydro-LTB4-CoA + AMP + PPi → 10,11-dihydro-LTB4 + ATP + CoA  (endoplasmic reticulum)
   Genes: ACSL4 or ACSBG1 or ACSL3 or ACSBG2 or SLC27A2 or ACSL1 or ACSL6 or ACSL5 or MEIKIN
   Evidence: PMID 9784915 Closed in the default model.

136. MAR01235, EC 1.14.13.30
   10,11-dihydro-LTB4 + H+ + NADPH + O2 → 20-OH-10,11-dihydro-LTB4 + H2O + NADP+  (endoplasmic reticulum)
   Genes: CYP4F11 or CYP4F22 or CYP4F2 or CYP4F8 or CYP4F3
   Evidence: PMID 9862787, 8244977 Closed in the default model.

137. MAR01237, EC 1.14.13.30
   20-OH-10,11-dihydro-LTB4 + H+ + NADPH + O2 → 10,11-dihydro-20-dihydroxy-LTB4 + H2O + NADP+  (endoplasmic reticulum)
   Genes: CYP4F11 or CYP4F22 or CYP4F2 or CYP4F8 or CYP4F3
   Evidence: PMID 9862787, 8244977 Closed in the default model.

138. MAR01239, EC 1.14.13.30
   10,11-dihydro-20-dihydroxy-LTB4 + H+ + NADPH + O2 → 10,11-dihydro-20-trihydroxy-LTB4 + H2O + NADP+  (endoplasmic reticulum)
   Genes: CYP4F11 or CYP4F22 or CYP4F2 or CYP4F8 or CYP4F3
   Evidence: PMID 9862787, 8244977 Closed in the default model.

139. MAR01266, EC 6.2.1.3
   10,11-dihydro-LTB4-CoA + AMP + PPi → 10,11-dihydro-LTB4 + ATP + CoA  (peroxisome)
   Genes: ACSL4 or ACSBG1 or ACSL3 or ACSBG2 or SLC27A2 or ACSL1 or ACSL6 or ACSL5 or MEIKIN
   Evidence: PMID 9784915 Closed in the default model.

140. MAR01270, EC 1.3.3.6
   10,11-dihydro-LTB4-CoA + O2 → 5(S),12(R)-dihydroxy-eicosa-2,8-trans-6,14-cis-tetraenoyl-CoA + H2O2  (mitochondria)
   Genes: ACOX3 or ACOX1
   Evidence: PMID 11368003, 9862787

141. MAR01272, EC 4.2.1.17
   5(S),12(R)-dihydroxy-eicosa-2,8-trans-6,14-cis-tetraenoyl-CoA + H2O → 3(S),5(S),12(R)-trihydroxy-eicosa-8-trans-6,14-cis-trienoyl-CoA  (mitochondria)
   Genes: HADHA and EHHADH and ECHS1
   Evidence: PMID 11368003, 9862787

142. MAR01274, EC 1.1.1.35, 1.1.1.211
   3(S),5(S),12(R)-trihydroxy-eicosa-8-trans-6,14-cis-trienoyl-CoA + NAD+ → 3-oxo-5(S),12(R)-dihydroxy-eicosa-8-trans-6,14-cis-trienoyl-CoA + H+ + NADH  (mitochondria)
   Genes: HSD17B10 and HADHA and HADH
   Evidence: PMID 11368003, 9862787

143. MAR01276, EC 2.3.1.16, 1.1.1.211
   3-oxo-5(S),12(R)-dihydroxy-eicosa-8-trans-6,14-cis-trienoyl-CoA + CoA → 3(S),10(R)-OH-octadeca-6-trans-4,12-cis-trienoyl-CoA + acetyl-CoA  (mitochondria)
   Genes: HADHA and HADHB and ACAA2
   Evidence: PMID 9862787, 11368003

144. MAR01278, EC 3.1.2.2
   3(S),10(R)-OH-octadeca-6-trans-4,12-cis-trienoyl-CoA + H2O → 3(S),10(R)-OH-octadeca-6-trans-4,12-cis-trienoate + CoA + H+  (mitochondria)
   Genes: ACOT7 or ACOT2 or BAAT or ACOT4 or ACOT1 or ACOT6
   Evidence: PMID 11673457

145. MAR01271, EC 1.3.3.6
   10,11-dihydro-LTB4-CoA + O2 → 5(S),12(R)-dihydroxy-eicosa-2,8-trans-6,14-cis-tetraenoyl-CoA + H2O2  (peroxisome)
   Genes: ACOX3 or ACOX1
   Evidence: PMID 11368003, 9862787

146. MAR01273, EC 4.2.1.17
   5(S),12(R)-dihydroxy-eicosa-2,8-trans-6,14-cis-tetraenoyl-CoA + H2O → 3(S),5(S),12(R)-trihydroxy-eicosa-8-trans-6,14-cis-trienoyl-CoA  (peroxisome)
   Genes: HADHA and EHHADH and ECI1 and ECI2
   Evidence: PMID 11368003, 9862787

147. MAR01275, EC 1.1.1.35, 1.1.1.211
   3(S),5(S),12(R)-trihydroxy-eicosa-8-trans-6,14-cis-trienoyl-CoA + NAD+ → 3-oxo-5(S),12(R)-dihydroxy-eicosa-8-trans-6,14-cis-trienoyl-CoA + H+ + NADH  (peroxisome)
   Genes: ACAA1 and EHHADH and HSD17B4
   Evidence: PMID 11368003, 9862787

148. MAR01277, EC 2.3.1.16
   3-oxo-5(S),12(R)-dihydroxy-eicosa-8-trans-6,14-cis-trienoyl-CoA + CoA → 3(S),10(R)-OH-octadeca-6-trans-4,12-cis-trienoyl-CoA + acetyl-CoA  (peroxisome)
   Genes: ACAA1 and MYO5B
   Evidence: PMID 9862787, 11368003

149. MAR01279, EC 3.1.2.2
   3(S),10(R)-OH-octadeca-6-trans-4,12-cis-trienoyl-CoA + H2O → 3(S),10(R)-OH-octadeca-6-trans-4,12-cis-trienoate + CoA + H+  (peroxisome)
   Genes: ACOT7 or ACOT2 or BAAT or ACOT4 or ACOT1 or ACOT6
   Evidence: PMID 11673457

150. MAR01280, EC 1.1.1.184
   10,11-dihydro-12-epi-LTB4 + NADP+ → 10,11-dihydro-12-oxo-LTB4 + H+ + NADPH  (cytosol)
   Genes: DHRS4 or CBR1 or CBR3 Closed in the default model.

151. MAR01281, EC 1.1.1.184
   10,11-dihydro-12-epi-LTB4 + NADP+ → 10,11-dihydro-12-oxo-LTB4 + H+ + NADPH  (mitochondria)
   Genes: DHRS4 or CBR1 or CBR3 Closed in the default model.

152. MAR01285
   10,11-dihydro-12-epi-LTB4 → 10,11-dihydro-LTB4  (cytosol)
   Evidence: PMID 9862787, 8244977 Closed in the default model.

153. MAR01287, EC 1.14.13.34
   H+ + leukotriene E4 + NADPH + O2 → 20-hydroxy-LTE4 + H2O + NADP+  (peroxisome)
   Evidence: PMID 12054595

154. MAR01288, EC 1.1.1.1
   20-hydroxy-LTE4 + NAD+ → 20-oxo-LTE4 + H+ + NADH  (peroxisome)
   Genes: ADHFE1 or ADH6 or ADH1A or ADH7 or ADH1B or ADH5 or ADH4 or ADH1C
   Evidence: PMID 12054595

155. MAR01289, EC 1.2.1.3
   20-oxo-LTE4 + H2O + NAD+ → 20-COOH-LTE4 + 2 H+ + NADH  (peroxisome)
   Genes: ALDH3A2 or ALDH2 or ALDH1B1 or ALDH9A1 or ALDH7A1
   Evidence: PMID 12054595

156. MAR01290, EC 6.2.1.3
   20-COOH-LTE4-CoA + AMP + PPi ⇌ 20-COOH-LTE4 + ATP + CoA  (peroxisome)
   Genes: ACSL4 or ACSBG1 or ACSL3 or ACSBG2 or SLC27A2 or ACSL1 or ACSL6 or ACSL5 or MEIKIN
   Evidence: PMID 9784915

157. MAR01291, EC 1.3.3.6
   20-COOH-LTE4-CoA + O2 → (18E)-20-oxo-20-CoA-LTE4 + H2O2  (peroxisome)
   Genes: ACOX3 or ACOX1
   Evidence: PMID 12054595

158. MAR01292, EC 4.2.1.17
   (18E)-20-oxo-20-CoA-LTE4 + H2O → 18(R)-hydroxy-20-oxo-20-CoA-LTE4  (peroxisome)
   Genes: HADHA and EHHADH and ECI1 and ECI2
   Evidence: PMID 12054595

159. MAR01293, EC 1.1.1.35, 1.1.1.211
   18(R)-hydroxy-20-oxo-20-CoA-LTE4 + NAD+ → 20-COOH-18-oxo-LTE4-CoA + H+ + NADH  (peroxisome)
   Genes: ACAA1 and EHHADH and HSD17B4
   Evidence: PMID 12054595, 12054595

160. MAR01294, EC 2.3.1.16
   20-COOH-18-oxo-LTE4-CoA + CoA → acetyl-CoA + omega-COOH-dinor-LTE4-CoA  (peroxisome)
   Genes: ACAA1 and MYO5B
   Evidence: PMID 12054595

161. MAR01295, EC 3.1.2.2
   18-COOH-LTE4 + CoA + H+ ⇌ H2O + omega-COOH-dinor-LTE4-CoA  (peroxisome)
   Genes: ACOT7 or ACOT2 or BAAT or ACOT4 or ACOT1 or ACOT6
   Evidence: PMID 11673457

162. MAR01296, EC 1.3.3.6
   O2 + omega-COOH-dinor-LTE4-CoA → 18-COOH-(16E)-dinor-LTE5-CoA + H2O2  (peroxisome)
   Genes: ACAA1 or ACOX3 or ACOX1 or ACOX2
   Evidence: PMID 12054595

163. MAR01297, EC 1.3.1.34
   18-COOH-(15E)-dinor-LTE4-CoA + NADP+ ⇌ 18-COOH-(16E)-dinor-LTE5-CoA + H+ + NADPH  (peroxisome)
   Genes: DECR1 or DECR2
   Evidence: PMID 12054595

164. MAR01298, EC 5.3.3.8
   16e-18-oxo-18-CoA-dinor-LTE4 ⇌ 18-COOH-(15E)-dinor-LTE4-CoA  (peroxisome)
   Genes: HADHA and EHHADH and ECI1 and ECI2
   Evidence: PMID 12054595

165. MAR01299, EC 4.2.1.17
   16e-18-oxo-18-CoA-dinor-LTE4 + H2O → 16(S)-hydroxy-18-oxo-18-CoA-LTE4  (peroxisome)
   Genes: HADHA and EHHADH and ECI1 and ECI2
   Evidence: PMID 12054595

166. MAR01300, EC 1.1.1.35, 1.1.1.211
   16(S)-hydroxy-18-oxo-18-CoA-LTE4 + NAD+ → 16,18-oxo-18-CoA-dinor-LTE4 + H+ + NADH  (peroxisome)
   Genes: ACAA1 and EHHADH and HSD17B4
   Evidence: PMID 12054595, 12054595

167. MAR01301, EC 2.3.1.16
   16e-18-oxo-18-CoA-dinor-LTE4 + CoA + H2O → acetyl-CoA + 5 H+ + omega-COOH-tetranor-LTE3-CoA  (peroxisome)
   Genes: ACAA1 and MYO5B

168. MAR01303, EC 1.3.3.6
   3 H+ + O2 + omega-COOH-tetranor-LTE3-CoA → (13E)-tetranor-16-oxo-16-CoA-LTE4 + H2O2  (peroxisome)
   Genes: ACOX3 or ACOX1

169. MAR01304, EC 3.1.2.2
   (13E)-tetranor-16-oxo-16-CoA-LTE4 + H2O → (13E)-tetranor-16-carboxy-LTE4 + CoA + H+  (peroxisome)
   Genes: ACOT7 or ACOT2 or BAAT or ACOT4 or ACOT1 or ACOT6
   Evidence: PMID 11673457